One subsystem of AGORA 1.03 Dietzia cinnamea P4, a genome-scale metabolic model of Dietzia cinnamea P4: 18 reactions and 21 genes.

1. 1-Pyrroline-4-hydroxy-2-carboxylate aminohydrolase (decyclizing)
   1-Pyrroline-4-hydroxy-2-carboxylate + Water + proton ⇌ 2,5-Dioxopentanoate + Ammonium  (cytosol)
   Genes: g.28335.CDS.1561 or g.28335.CDS.1913

2. N-acetylornithine carbamoyltransferase
   N(2)-acetyl-L-ornithine + Carbamoyl phosphate → N-Acetyl-L-citrulline + hydrogenphosphate  (cytosol)
   Genes: g.28335.CDS.1554

3. acetylornithine transaminase, EC 2.6.1.11
   N(2)-acetyl-L-ornithine + 2-Oxoglutarate ⇌ 2-acetamido-5-oxopentanoate + L-glutamate(1-)  (cytosol)
   Genes: g.28335.CDS.260

4. glutamate 5-kinase, EC 2.7.2.11
   ATP + L-glutamate(1-) → ADP + L-Glutamate 5-phosphate  (cytosol)
   Genes: g.28335.CDS.166

5. Glutamate-5-semialdehyde dehydrogenase, reversible
   L-Glutamate 5-phosphate + proton + Nicotinamide adenine dinucleotide phosphate - reduced ⇌ L-Glutamate 5-semialdehyde + Nicotinamide adenine dinucleotide phosphate + hydrogenphosphate  (cytosol)
   Genes: g.28335.CDS.831

6. ornithine transacetylase, EC 2.3.1.35
   N(2)-acetyl-L-ornithine + L-glutamate(1-) ⇌ N-acetyl-L-glutamate(2-) + Ornithine  (cytosol)
   Genes: g.28335.CDS.2580

7. acetylglutamate kinase, EC 2.7.2.8
   N-acetyl-L-glutamate(2-) + ATP → N-acetyl-L-gamma-glutamyl phosphate(3-) + ADP  (cytosol)
   Genes: g.28335.CDS.56 or g.28335.CDS.56

8. putative succinylornthine synthesis (hypothetical reaction)
   Ornithine + Succinate → Water + N2-Succinyl-L-ornithine  (cytosol)

9. N-succinyl-L-ornithine transcarbamylase
   Carbamoyl phosphate + N2-Succinyl-L-ornithine → hydrogenphosphate + N-succinyl-L-citrulline  (cytosol)

10. N-succinyl-L-citrulline desuccinylase (spontaneous)
   Water + N-succinyl-L-citrulline → L-citrulline + proton + Succinate  (cytosol)

11. allophanate hydrolase, EC 3.5.1.54
   Allophanate + Water + 3 proton → 2 carbon dioxide + 2 Ammonium  (cytosol)
   Genes: g.28335.CDS.792 or (g.28335.CDS.1941 and unknown gene)

12. L-Erythro-4-Hydroxyglutamate:2-Oxoglutarate Aminotransferase, EC 2.6.1.23
   2-Oxoglutarate + erythro-4-hydroxy-L-glutamate(1-) → 4-hydroxy-2-oxoglutarate(2-) + L-glutamate(1-)  (cytosol)
   Genes: g.28335.CDS.1852 or g.28335.CDS.1598 or g.28335.CDS.3164 or g.28335.CDS.1328

13. gamma-glutamyl-gamma aminobutyric acid dehydrogenase, EC 1.2.1.-
   gamma-glutamyl-gamma-butyraldehyde + Water + Nicotinamide adenine dinucleotide phosphate ⇌ gamma-glutamyl-gamma aminobutyric acid + 2 proton + Nicotinamide adenine dinucleotide phosphate - reduced  (cytosol)
   Genes: g.28335.CDS.2875

14. Gamma-glutamyl-gamma aminobutyric acid dehydrogenase, NAD
   gamma-glutamyl-gamma-butyraldehyde + Water + Nicotinamide adenine dinucleotide ⇌ gamma-glutamyl-gamma aminobutyric acid + 2 proton + Nicotinamide adenine dinucleotide - reduced  (cytosol)
   Genes: g.28335.CDS.2875

15. methylthioadenosine nucleosidase, EC 3.2.2.16, 3.2.2.9
   5-Methylthioadenosine + Water → 5-Methylthio-D-ribose + Adenine  (cytosol)
   Genes: g.28335.CDS.483 and g.28335.CDS.483

16. L-ProlineNADP+ 5-oxidoreductase
   Nicotinamide adenine dinucleotide phosphate + L-proline ⇌ 1-Pyrroline-5-carboxylate + 2 proton + Nicotinamide adenine dinucleotide phosphate - reduced  (cytosol)
   Genes: g.28335.CDS.1652

17. L-ProlineNAD+ 5-Oxidoreductase, EC 1.5.1.2, 1.5.99.8
   Nicotinamide adenine dinucleotide + L-proline → 1-Pyrroline-5-carboxylate + 2 proton + Nicotinamide adenine dinucleotide - reduced  (cytosol)
   Genes: g.28335.CDS.1652

18. urease, EC 3.5.1.5
   Water + 2 proton + Urea → carbon dioxide + 2 Ammonium  (cytosol)
   Genes: (g.28335.CDS.2301 and unknown genes or (g.28335.CDS.2672 and unknown gene and g.28335.CDS.2689 and g.28335.CDS.2316)

Genes: g.28335.CDS.1561, g.28335.CDS.1913, g.28335.CDS.56, g.28335.CDS.1554, g.28335.CDS.260, g.28335.CDS.792, g.28335.CDS.1941, g.28335.CDS.1852, g.28335.CDS.1598, g.28335.CDS.3164, g.28335.CDS.1328, g.28335.CDS.831, g.28335.CDS.2875, g.28335.CDS.166, g.28335.CDS.483, g.28335.CDS.2580, g.28335.CDS.1652, g.28335.CDS.2301, g.28335.CDS.2672, g.28335.CDS.2689, g.28335.CDS.2316

Subsystem: Arginine and proline metabolism